Vitamin Synthesis in an organism or community that the file does not name
Subsystem of iTri101 (Robaina/cgem_galapagos), a genome-scale metabolic model of an organism or community that the file does not name. It holds 24 reactions and 20 genes.

1. ATP:2-amino-4-hydroxy-6-hydroxymethyl-7,8-dihydropteridine, EC 2.7.6.3
   ATP + 6-hydroxymethyl_dihydropterin -> AMP + H+ + 7 8-Dihydropterin pyrophosphate  (cytosol)
   Genes: Tery_0688

2. ATP:pantothenate 4'-phosphotransferase, EC 2.7.1.33
   ATP + (R)-pantothenate -> ADP + H+ + 4-phosphopantothenate  (cytosol)

3. cob(I)alamin adenosyltransferase, EC 2.5.1.17
   ATP + Cbl -> Inorganic triphosphate + Calomide  (cytosol)
   Genes: (Tery_0786) and (Tery_2088) and (Tery_4685)

4. Biotin:CoA ligase (AMP-forming), EC 6.3.4.15
   ATP + H+ + BIOT -> Inorganic Diphosphate + Biotinyl-5-AMP  (cytosol)
   Genes: Tery_3352

5. chorismate:L-glutamine aminotransferase, EC 2.6.1.85
   L-Glutamine + Chorismate -> L-Glutamate + ADC  (cytosol)
   Genes: Tery_3792

6. 7,8-dihydropteroate:L-glutamate ligase (ADP-forming), EC 6.3.2.12, 6.3.2.17
   ATP + L-Glutamate + Dihydropteroate -> ADP + H+ + Inorganic Phosphate + Dihydrofolate  (cytosol)
   Genes: Tery_1603

7. Tetrahydrofolate:L-glutamate gamma-ligase (ADP-forming), EC 6.3.2.17
   ATP + L-Glutamate + Tetrahydrofolate -> ADP + Inorganic Phosphate + THF-L-glutamate  (cytosol)
   Genes: Tery_1603

8. Adenosylcobalamin 5'-phosphate synthase, EC 2.7.8.26
   alpha-Ribazole + Adenosylcobinamide-GDP -> H+ + GMP + Calomide  (cytosol)
   Genes: Tery_2458

9. 1-Deoxy-D-xylulose-5-phosphate pyruvate-lyase (carboxylating), EC 2.2.1.7
   H+ + Glyceraldehyde3-phosphate + Pyruvate -> CO2 + 1-deoxy-D-xylulose5-phosphate  (cytosol)
   Genes: Tery_3042

10. pyridoxine 5'-phosphate synthase, EC 2.6.99.2
   1-deoxy-D-xylulose5-phosphate + 3-Amino-2-oxopropyl_phosphate -> 2 H2O + Inorganic Phosphate + Pyridoxine_phosphate  (cytosol)
   Genes: Tery_4177

11. Vitamin E, EC 2.5.1.115
   H+ + Phytyl_diphosphate + homogentisate -> Inorganic Diphosphate + CO2 + 2-methyl-6-phytylquinol  (cytosol)
   Genes: Tery_3881

12. Tocopherol cyclase, EC 5.5.1.24
   S-Adenosyl-L-methionine + 2-methyl-6-phytylquinol -> H+ + S-Adenosylhomocysteine + Demethylphylloquinone  (cytosol)
   Genes: Tery_1802

13. VIT_E23DMPB, EC 2.1.1.295
   Demethylphylloquinone -> gamma-tocopherol  (cytosol)
   Genes: Tery_2173

14. tocopherol synthesis: alpha-gamma, EC 2.1.1.95
   S-Adenosyl-L-methionine + gamma-tocopherol -> H+ + S-Adenosylhomocysteine + alpha-tocopherol  (cytosol)
   Genes: Tery_3884

15. Tocopherol cyclase, EC 5.5.1.24
   2-methyl-6-phytylquinol -> delta-tocopherol  (cytosol)
   Genes: Tery_1802

16. tocopherol synthesis: delta-beta, EC 2.1.1.95
   S-Adenosyl-L-methionine + delta-tocopherol -> H+ + S-Adenosylhomocysteine + beta-tocopherol  (cytosol)
   Genes: Tery_3884

17. Aminoacetic acid:oxygen oxidoreductase (deaminating), EC 1.4.3.19
   H2O + Diatomic oxygen + Glycine -> Ammonium + Glyoxalate + Hydrogen peroxide  (cytosol)
   Genes: Tery_0284

18. 5-Formyltetrahydrofolate cyclo-ligase (ADP-forming), EC 6.3.3.2
   ATP + 5-Formyltetrahydrofolate -> ADP + Inorganic Phosphate + 5-10-Methenyltetrahydrofolate  (cytosol)
   Genes: Tery_1879

19. 5,10-Methenyltetrahydrofolate 5-hydrolase(decyclizing), EC 3.5.4.9
   H2O + 5-10-Methenyltetrahydrofolate <-> 10-Formyltetrahydrofolate + H+  (cytosol)
   Genes: Tery_4172

20. 5-methyltetrahydrofolate:NAD+ oxidoreductase, EC 1.5.1.20
   NADPH + 5-10-Methylenetetrahydrofolate + 2 H+ -> NADP+ + 5-Methyltetrahydrofolate  (cytosol)
   Genes: Tery_4692

21. Methylenetetrahydrofolate reductase, EC 1.5.7.1
   5-10-Methylenetetrahydrofolate + 2 H+ + 2 Reduced_ferredoxin -> 2 Oxidized_ferredoxin + 5-Methyltetrahydrofolate  (cytosol)
   Genes: Tery_4692

22. NAD-dependent threonine 4-phosphate dehydrogenase, EC 1.1.1.262
   NAD+ + 4-Phosphonooxy-threonine -> NADH + H+ + 2-Amino-3-oxo-4-phosphonooxybutyrate  (cytosol)
   Genes: Tery_3161

23. rxn05116, EC 1.1.1.262
   H+ + 2-Amino-3-oxo-4-phosphonooxybutyrate -> CO2 + 3-Amino-2-oxopropyl_phosphate  (cytosol)
   Genes: Tery_3161

24. thiamine-phosphate pyrophosphorylase, EC 2.5.1.3
   4-Amino-2-methyl-5-diphosphomethylpyrimidine + 4-Methyl-5-2-phosphoethyl-thiazole -> Inorganic Diphosphate + Thiamine_phosphate  (cytosol)
   Genes: Tery_2583